One subsystem of 553190.4 (emmamglass/Gardnerella_Pangenome), a genome-scale metabolic model of Gardnerella vaginalis 409-05: 11 reactions and 14 genes.
The model file names no subsystems; reactions are grouped by the subsystem or pathway that their identifiers have in BiGG, VMH, KEGG or MetaCyc, so a group may be only a fragment of its pathway.
The model names genes by KEGG entries, such as gva:HMPREF0424_0680. These are probably homologs, not this organism's own genes.

1. Rxnbwi-19.X, EC 2.7.1.23
   ATP + NAD <=> NADP + ADP + H+  (cytosol)
   Genes: gva:HMPREF0424_0680

2. Atp:Nicotinamide-Nucleotide Adenylyltransferase, Nucleus, EC 2.7.7.1, 2.7.7.18
   Nicotinamide ribonucleotide + ATP <=> NAD + PPi  (cytosol)
   Genes: mul:MUL_3692 or gva:HMPREF0424_1016

3. Nicotinamide-D-ribonucleotide amidohydrolase, EC 3.5.1.42
   H2O + Nicotinamide ribonucleotide <=> NH3 + Nicotinate ribonucleotide  (cytosol)
   Genes: gva:HMPREF0424_1022

4. Nicotinate Phosphoribosyltransferase, EC 2.4.2.11
   PPi + Nicotinate ribonucleotide <=> PRPP + Niacin  (cytosol)
   Genes: gva:HMPREF0424_0330 or aaxa:NCTC10138_01451

5. Nicotinamidase, EC 3.5.1.19, 3.5.1.4
   Nicotinamide + H2O <=> NH3 + Niacin  (cytosol)
   Genes: tch:CHITON_0757 or tep:TepRe1_1603

6. Atp:Nicotinamide-Nucleotide Adenylyltransferase, Nucleus, EC 2.7.7.1, 2.7.7.18
   ATP + Nicotinate ribonucleotide => Deamido-NAD + PPi  (cytosol)
   Genes: mul:MUL_3692 or gva:HMPREF0424_1016

7. Nad(+) Synthase (Glutamine-Hydrolysing), EC 6.3.5.1
   H2O + ATP + L-Glutamine + Deamido-NAD => NAD + PPi + AMP + L-Glutamate + 2 H+  (cytosol)
   Genes: gva:HMPREF0424_0887

8. Nicotinate D-ribonucleotide phosphohydrolase, EC 3.1.3.5
   H2O + Nicotinate ribonucleotide => Nicotinate D-ribonucleoside + Phosphate  (cytosol)
   Genes: hip:CGSHiEE_04680 or bana:BARAN1_0251

9. Nicotinamide ribonucleotide phosphohydrolase, EC 3.1.3.5
   H2O + Nicotinamide ribonucleotide <=> Phosphate + N-Ribosylnicotinamide  (cytosol)
   Genes: hip:CGSHiEE_04680 or bana:BARAN1_0251

10. N-ribosylnicotinamide ribohydrolase, EC 3.2.2.-, 3.2.2.1
   N-Ribosylnicotinamide + H2O => beta-D-Ribofuranose + H+ + Nicotinamide  (cytosol)
   Genes: gva:HMPREF0424_0577 or gva:HMPREF0424_1044 or gva:HMPREF0424_0319

11. Nicotinamide D-Ribonucleotide Phosphoribohydrolase, EC 3.2.2.14
   H2O + Nicotinamide ribonucleotide <=> H+ + Nicotinamide + alpha-D-Ribose 5-phosphate  (cytosol)

Genes: tch:CHITON_0757, tep:TepRe1_1603, gva:HMPREF0424_0680, gva:HMPREF0424_0330, aaxa:NCTC10138_01451, mul:MUL_3692, gva:HMPREF0424_1016, gva:HMPREF0424_0577, gva:HMPREF0424_1044, gva:HMPREF0424_0319, gva:HMPREF0424_1022, hip:CGSHiEE_04680, bana:BARAN1_0251, gva:HMPREF0424_0887

Subsystem: Nicotinate and nicotinamide metabolism